No description (dengxiao01/model_contorl): Reactions with no subsystem (part 2 of 2)
Organism: Vibrio cholerae O1 biovar El Tor str. N16961
222 reactions and 205 genes.

106. mnxr170414, EC 2.3.1.179
   (9Z)-hexadecenoyl-[ACP] + carboxyacetyl-[acyl-carrier protein] ⇌ 3-oxo-(11Z)-octadecenoyl-[ACP] + holo-[ACP] + CO2  (generic compartment 1)
   Genes: fabF;VC_2019
   Rhea 55040, 55041; MetaNetX MNXR170414

107. mnxr168366, EC 1.17.7.3
   reduced + 2-C-methyl-D-erythritol 2,4-cyclic diphosphate ⇌ oxidized + (2E)-4-hydroxy-3-methylbut-2-enyl diphosphate + H2O  (generic compartment 1)
   Genes: ispG;VC_0759
   Rhea 43604, 43605; MetaNetX MNXR168366

108. mnxr114092, EC 3.1.3.89
   a 2'-deoxyribonucleoside 5'-phosphate + H2O ⇌ a 2'-deoxyribonucleoside + phosphate  (generic compartment 1)
   Genes: VC_1978
   Rhea 36167, 36168; KEGG R10776; MetaNetX MNXR114092

109. mnxr114405, EC 3.6.1.22, 3.6.1.55, 3.6.1.9
   NADH + H2O ⇌ 2 H(+) + AMP + reduced beta-nicotinamide D-ribonucleotide  (generic compartment 1)
   Genes: nudC;VC_0331
   Rhea 48868, 48869; KEGG R11104; MetaNetX MNXR114405

110. mnxr123377
   N(7)-methyl-GTP + H2O ⇌ diphosphate + N(7)-methyl-GMP + H(+)  (generic compartment 1)
   Genes: VC_2027
   Rhea 58744, 58745; MetaNetX MNXR123377

111. mnxr143683, EC 5.1.3.24
   N-acetyl-beta-neuraminate ⇌ N-acetyl-alpha-neuraminate  (generic compartment 1)
   Genes: nanM;VC_1774
   Rhea 25233, 25234; KEGG R09797; MetaNetX MNXR143683

112. mnxr149878, EC 3.1.3.25
   myo-inositol + phosphate ⇌ a myo-inositol phosphate + H2O  (generic compartment 1)
   Genes: VC_0745
   Rhea 24056, 24057; KEGG R07343; MetaNetX MNXR149878

113. mnxr150131, EC 2.7.7.65
   2 GTP ⇌ 2 diphosphate + cyclic di-3',5'-guanylate  (generic compartment 1)
   Genes: vdcA;VC_A0956
   Rhea 24898, 24899; KEGG R08057; MetaNetX MNXR150131

114. mnxr150480, EC 3.1.4.52
   H(+) + 5'-phosphoguanylyl(3'->5')guanosine ⇌ cyclic di-3',5'-guanylate + H2O  (generic compartment 1)
   Genes: cdgJ;VC_0137 or cdpA;VC_0130
   Rhea 24902, 24903; KEGG R08991; MetaNetX MNXR150480

115. mnxr169950
   2 GMP + 2 H(+) ⇌ cyclic di-3',5'-guanylate + 2 H2O  (generic compartment 1)
   Genes: VC_1295 or VC_1348
   Rhea 52928, 52929; MetaNetX MNXR169950

116. mnxr165396, EC 6.1.1.1
   tRNA(Tyr) + ATP + L-tyrosine ⇌ diphosphate + AMP + L-Tyrosyl-tRNA(Tyr)  (generic compartment 1)
   Genes: tyrS1;VC_0465 or tyrS2;VC_0631
   Rhea 10220, 10221; MetaNetX MNXR165396

117. mnxr165416, EC 2.7.7.56
   tRNA(n) + a ribonucleoside 5'-diphosphate ⇌ tRNA(n+1) + phosphate  (generic compartment 1)
   Genes: rph;VC_0210
   Rhea 10628, 10629; MetaNetX MNXR165416

118. mnxr165425, EC 6.1.1.9
   tRNA(Val) + L-valine + ATP ⇌ diphosphate + AMP + L-Valyl-tRNA(Val)  (generic compartment 1)
   Genes: valS;VC_2503
   Rhea 10704, 10705; MetaNetX MNXR165425

119. mnxr165442, EC 6.1.1.5
   tRNA(Ile) + ATP + L-isoleucine ⇌ diphosphate + AMP + L-Isoleucyl-tRNA(Ile)  (generic compartment 1)
   Genes: ileS;VC_0682
   Rhea 11060, 11061; MetaNetX MNXR165442

120. mnxr165450, EC 6.1.1.22
   tRNA(Asn) + L-asparagine + ATP ⇌ diphosphate + AMP + L-Asparaginyl-tRNA(Asn)  (generic compartment 1)
   Genes: asnS;VC_1297
   Rhea 11180, 11181; MetaNetX MNXR165450

121. mnxr165490, EC 5.3.1.9
   aldehydo-D-glucose 6-phosphate ⇌ keto-D-fructose 6-phosphate  (generic compartment 1)
   Genes: pgi;VC_0374
   Rhea 11816, 11817; MetaNetX MNXR165490

122. mnxr165509, EC 2.3.1.180
   3-oxobutanoyl-[ACP] + CO2 + CoA ⇌ acetyl-CoA + carboxyacetyl-[acyl-carrier protein]  (generic compartment 1)
   Genes: fabH1;VC_2023 or fabH2;VC_A0751
   Rhea 12080, 12081; MetaNetX MNXR165509

123. mnxr165444, EC 2.3.1.57
   an alkane-alpha,omega-diamine + acetyl-CoA ⇌ an N-acetylalkane-alpha,omega-diamine + CoA  (generic compartment 1)
   Genes: speG;VC_A0947
   Rhea 11116, 11117; MetaNetX MNXR165444

124. mnxr166159, EC 2.3.1.16
   acetyl-CoA + an acyl-CoA ⇌ CoA + a 3-oxoacyl-CoA  (generic compartment 1)
   Genes: fadA;VC_2759 or fadI;VC_1046
   Rhea 21564, 21565; MetaNetX MNXR166159

125. mnxr168402, EC 2.3.1.193
   cytidine(34) in elongator tRNA(Met) + acetyl-CoA + ATP + H2O ⇌ N(4)-acetylcytidine(34) in elongator tRNA(Met) + ADP + CoA + phosphate  (generic compartment 1)
   Genes: tmcA;VC_A1112
   Rhea 43788, 43789; MetaNetX MNXR168402

126. mnxr170349, EC 2.1.3.15
   N(6)-biotinyl-L-lysyl-[protein] + malonyl-CoA ⇌ N(6)-carboxybiotinyl-L-lysyl-[protein] + acetyl-CoA  (generic compartment 1)
   Genes: accA;VC_2244 or accD;VC_1000
   Rhea 54728, 54729; MetaNetX MNXR170349

127. mnxr165522, EC 6.1.1.11
   tRNA(Ser) + ATP + L-serine ⇌ L-seryl-tRNA(Ser) + diphosphate + AMP  (generic compartment 1)
   Genes: serS;VC_1110
   Rhea 12292, 12293; MetaNetX MNXR165522

128. mnxr165566, EC 1.9.6.1
   nitrite + 2 [Fe(III)cytochrome] + H2O ⇌ 2 [Fe(II)cytochrome] + nitrate  (generic compartment 1)
   Genes: napA;VC_A0678
   Rhea 12909, 12910; MetaNetX MNXR165566

129. mnxr165615, EC 2.7.7.59
   [protein-PII]-L-tyrosine + UTP ⇌ [protein-PII]-uridylyl-L-tyrosine + diphosphate  (generic compartment 1)
   Genes: glnD;VC_2262
   Rhea 13673, 13674; MetaNetX MNXR165615

130. mnxr169247
   [protein-PII]-L-tyrosine + UMP ⇌ [protein-PII]-uridylyl-L-tyrosine + H2O  (generic compartment 1)
   Genes: glnD;VC_2262
   Rhea 48600, 48601; MetaNetX MNXR169247

131. mnxr165659, EC 6.1.1.15
   tRNA(Pro) + L-proline + ATP ⇌ diphosphate + AMP + L-Prolyl-tRNA(Pro)  (generic compartment 1)
   Genes: proS;VC_0875
   Rhea 14305, 14306; MetaNetX MNXR165659

132. mnxr165664, EC 2.7.7.72
   a tRNA precursor + 2 CTP + ATP ⇌ a tRNA with a 3' CCA end + 3 diphosphate  (generic compartment 1)
   Genes: cca;VC_2446
   Rhea 14433, 14434; MetaNetX MNXR165664

133. mnxr165795, EC 2.7.7.61
   apo-[citrate lyase ACP] + 2'-(5''-triphospho-alpha-D-ribosyl)-3'-dephospho-CoA ⇌ holo-[citrate lyase ACP] + diphosphate  (generic compartment 1)
   Genes: citX;VC_0800
   Rhea 16333, 16334; MetaNetX MNXR165795

134. mnxr165805, EC 3.5.1.44
   L-glutaminyl-[protein] + H2O ⇌ L-glutamyl-[protein] + NH4(+)  (generic compartment 1)
   Genes: cheB1;VC_2062 or cheB3;VC_1401 or cheD;VC_A1090
   Rhea 16441, 16442; MetaNetX MNXR165805

135. mnxr165870, EC 6.1.1.21
   tRNA(His) + L-histidine + ATP ⇌ diphosphate + AMP + L-Histidyl-tRNA(His)  (generic compartment 1)
   Genes: hisS;VC_0760
   Rhea 17313, 17314; MetaNetX MNXR165870

136. mnxr165929, EC 2.7.4.6
   ATP + a ribonucleoside 5'-diphosphate ⇌ ADP + a ribonucleoside 5'-triphosphate  (generic compartment 1)
   Genes: ndk;VC_0756
   Rhea 18113, 18114; MetaNetX MNXR165929

137. mnxr166137, EC 2.7.7.48, 2.7.7.6
   RNA(n) + a ribonucleoside 5'-triphosphate ⇌ RNA(n+1) + diphosphate  (generic compartment 1)
   Genes: rpoA;VC_2571 or rpoB;VC_0328 or rpoC;VC_0329 or rpoZ;VC_2709
   Rhea 21248, 21249; MetaNetX MNXR166137

138. mnxr166188, EC 2.7.7.8
   RNA(n) + a ribonucleoside 5'-diphosphate ⇌ RNA(n+1) + phosphate  (generic compartment 1)
   Genes: pnp;VC_0647
   Rhea 22096, 22097; MetaNetX MNXR166188

139. mnxr165934, EC 2.4.1.21
   [(1->4)-alpha-D-glucosyl](n) + ADP-alpha-D-glucose ⇌ [(1->4)-alpha-D-glucosyl](n+1) + ADP  (generic compartment 1)
   Genes: glgA;VC_1726
   Rhea 18189, 18190; MetaNetX MNXR165934

140. mnxr165949, EC 4.1.99.12
   D-ribulose 5-phosphate ⇌ H(+) + (2S)-2-hydroxy-3-oxobutyl phosphate + formate  (generic compartment 1)
   Genes: ribB;VC_A1060
   Rhea 18457, 18458; MetaNetX MNXR165949

141. mnxr166461, EC 2.5.1.78
   6,7-dimethyl-8-(1-D-ribityl)lumazine + H(+) + phosphate + 2 H2O ⇌ (2S)-2-hydroxy-3-oxobutyl phosphate + 5-amino-6-(D-ribitylamino)uracil  (generic compartment 1)
   Genes: ribH;VC_2268
   Rhea 26152, 26153; MetaNetX MNXR166461

142. mnxr166349, EC 3.5.1.88
   N-terminal N-formyl-L-methionyl-[peptide] + H2O ⇌ N-terminal L-methionyl-[peptide] + formate  (generic compartment 1)
   Genes: def1;VC_0046 or def2;VC_A0150
   Rhea 24420, 24421; MetaNetX MNXR166349

143. mnxr165954, EC 2.7.7.42
   [glutamine synthetase]-L-tyrosine + ATP ⇌ [glutamine synthetase]-O(4)-(5'-adenylyl)-L-tyrosine + diphosphate  (generic compartment 1)
   Genes: glnE;VC_2438
   Rhea 18589, 18590; MetaNetX MNXR165954

144. mnxr168388, EC 2.7.7.89
   [glutamine synthetase]-L-tyrosine + ADP ⇌ [glutamine synthetase]-O(4)-(5'-adenylyl)-L-tyrosine + phosphate  (generic compartment 1)
   Genes: glnE;VC_2438
   Rhea 43716, 43717; MetaNetX MNXR168388

145. mnxr165961, EC 3.1.1.32
   a 1,2-diacyl-sn-glycero-3-phosphocholine + H2O ⇌ a 2-acyl-sn-glycero-3-phosphocholine + a fatty acid  (generic compartment 1)
   Genes: capV;VC_0178
   Rhea 18689, 18690; MetaNetX MNXR165961

146. mnxr165506, EC 3.1.1.3, 3.1.1.34, 3.1.1.79
   a fatty acid + a diacylglycerol ⇌ a triacylglycerol + H2O  (generic compartment 1)
   Genes: hlyC;lipA;VC_A0221
   Rhea 12044, 12045; MetaNetX MNXR165506

147. mnxr165992, EC 1.1.5.3
   a quinol + dihydroxyacetone phosphate ⇌ sn-glycerol 3-phosphate + a quinone  (generic compartment 1)
   Genes: glpB;VC_A0748
   Rhea 18977, 18978; MetaNetX MNXR165992

148. mnxr165727, EC 2.3.1.15
   sn-glycerol 3-phosphate + an acyl-CoA ⇌ CoA + a 1-acyl-sn-glycero-3-phosphate  (generic compartment 1)
   Genes: plsB;VC_0093
   Rhea 15325, 15326; MetaNetX MNXR165727

149. mnxr166633, EC 1.3.5.2
   orotate + a quinol ⇌ (S)-dihydroorotate + a quinone  (generic compartment 1)
   Genes: pyrD;VC_1491
   Rhea 30187, 30188; MetaNetX MNXR166633

150. mnxr166030, EC 2.7.4.1
   [phosphate](n+1) + ADP ⇌ [phosphate](n) + ATP  (generic compartment 1)
   Genes: ppk;VC_0723
   Rhea 19573, 19574; MetaNetX MNXR166030

151. mnxr166153, EC 3.6.1.11
   [phosphate](n-1) + phosphate ⇌ [phosphate](n) + H2O  (generic compartment 1)
   Genes: ppx;VC_0722
   Rhea 21528, 21529; MetaNetX MNXR166153

152. mnxr166034, EC 6.1.1.12
   tRNA(Asp) + L-aspartate + ATP ⇌ diphosphate + AMP + L-Aspartyl-tRNA(Asp)  (generic compartment 1)
   Genes: aspS;VC_1166
   Rhea 19649, 19650; MetaNetX MNXR166034

153. mnxr166047, EC 2.4.2.1
   alpha-D-ribose 1-phosphate + a purine nucleobase ⇌ a purine D-ribonucleoside + phosphate  (generic compartment 1)
   Genes: deoD1;VC_2347 or deoD2;VC_A0053 or ppnP;VC_A0970
   Rhea 19805, 19806; MetaNetX MNXR166047

154. mnxr166071, EC 6.1.1.18
   tRNA(Gln) + L-glutamine + ATP ⇌ diphosphate + AMP + L-Glutaminyl-tRNA(Gln)  (generic compartment 1)
   Genes: glnS;VC_0997
   Rhea 20121, 20122; MetaNetX MNXR166071

155. mnxr166084, EC 6.1.1.19
   tRNA(Arg) + ATP + L-arginine ⇌ diphosphate + AMP + L-Arginyl-tRNA(Arg)  (generic compartment 1)
   Genes: argS;VC_2074
   Rhea 20301, 20302; MetaNetX MNXR166084

156. mnxr166105, EC 4.2.1.17
   a 4-saturated-(3S)-3-hydroxyacyl-CoA ⇌ a (3E)-enoyl-CoA + H2O  (generic compartment 1)
   Genes: fadB;VC_2758 or fadJ;VC_1047
   Rhea 20724, 20725; MetaNetX MNXR166105

157. mnxr166108, EC 6.1.1.6
   L-lysyl-tRNA(Lys) + diphosphate + AMP ⇌ tRNA(Lys) + L-lysine + ATP  (generic compartment 1)
   Genes: lysS;VC_0664
   Rhea 20792, 20793; MetaNetX MNXR166108

158. mnxr168393, EC 6.3.4.19
   cytidine(34) in tRNA(Ile2) + L-lysine + ATP ⇌ lysidine(34) in tRNA(Ile2) + diphosphate + AMP  (generic compartment 1)
   Genes: tilS;VC_2242
   Rhea 43744, 43745; MetaNetX MNXR168393

159. mnxr166110, EC 4.1.1.65
   a 1,2-diacyl-sn-glycero-3-phospho-L-serine ⇌ a 1,2-diacyl-sn-glycero-3-phosphoethanolamine + CO2  (generic compartment 1)
   Genes: psd;VC_0339
   Rhea 20828, 20829; MetaNetX MNXR166110

160. mnxr166173, EC 3.1.2.6
   glutathione + a 2-hydroxy carboxylate ⇌ an S-(2-hydroxyacyl)glutathione + H2O  (generic compartment 1)
   Genes: gloB;VC_2236
   Rhea 21864, 21865; MetaNetX MNXR166173

161. mnxr166205, EC 5.4.99.12
   uridine(38/39/40) in tRNA ⇌ pseudouridine(38/39/40) in tRNA  (generic compartment 1)
   Genes: truA;VC_0999
   Rhea 22376, 22377; MetaNetX MNXR166205

162. mnxr166276, EC 2.7.7.38
   CTP + 3-deoxy-alpha-D-manno-oct-2-ulosonate ⇌ CMP-3-deoxy-beta-D-manno-octulosonate + diphosphate  (generic compartment 1)
   Genes: kdsB;VC_1875
   Rhea 23448, 23449; MetaNetX MNXR166276

163. mnxr166295, EC 2.4.1.129
   [GlcNAc-(1->4)-Mur2Ac(oyl-L-Ala-gamma-D-Glu-L-Lys-D-Ala-D-Ala)](n)-di-trans,octa-cis-undecaprenyl diphosphate + beta-D-GlcNAc-(1->4)-Mur2Ac(oyl-L-Ala-gamma-D-Glu-L-Lys-D-Ala-D-Ala)-di-trans,octa-cis-undecaprenyl diphosphate ⇌ [GlcNAc-(1->4)-Mur2Ac(oyl-L-Ala-gamma-D-Glu-L-Lys-D-Ala-D-Ala)](n+1)-di-trans-octa-cis-undecaprenyl diphosphate + di-trans,octa-cis-undecaprenyl diphosphate  (generic compartment 1)
   Genes: mrcA;ponA;VC_2635 or mrcB;ponB;VC_0602
   Rhea 23708, 23709; MetaNetX MNXR166295

164. mnxr166303, EC 2.7.1.60
   ATP + an N-acyl-D-mannosamine ⇌ ADP + an N-acyl-D-mannosamine 6-phosphate  (generic compartment 1)
   Genes: nanK;VC_1782
   Rhea 23832, 23833; MetaNetX MNXR166303

165. mnxr166309, EC 5.1.3.9
   an N-acyl-D-mannosamine 6-phosphate ⇌ an N-acyl-D-glucosamine 6-phosphate  (generic compartment 1)
   Genes: nanE;VC_1781
   Rhea 23932, 23933; MetaNetX MNXR166309

166. mnxr166322, EC 6.1.1.2
   tRNA(Trp) + ATP + L-tryptophan ⇌ diphosphate + AMP + L-Tryptophanyl-tRNA(Trp)  (generic compartment 1)
   Genes: trpS;VC_2623
   Rhea 24080, 24081; MetaNetX MNXR166322

167. mnxr166324, EC 2.4.2.29
   guanosine(34) in tRNA + 7-aminomethyl-7-carbaguanine ⇌ 7-aminomethyl-7-carbaguanosine(34) in tRNA + guanine  (generic compartment 1)
   Genes: tgt;VC_0741
   Rhea 24104, 24105; MetaNetX MNXR166324

168. mnxr166334, EC 1.7.2.3
   2 [Fe(II)cytochrome c] + trimethylamine N-oxide ⇌ 2 [Fe(III)cytochrome c] + trimethylamine + H2O  (generic compartment 1)
   Genes: torA;VC_1692
   Rhea 24236, 24237; MetaNetX MNXR166334

169. mnxr166347, EC 2.1.2.9
   N-formyl-L-methionyl-tRNA(fMet) + (6S)-5,6,7,8-tetrahydrofolate ⇌ L-methionyl-tRNA(fMet) + (6S)-10-formyltetrahydrofolate  (generic compartment 1)
   Genes: fmt;VC_0045
   Rhea 24380, 24381; MetaNetX MNXR166347

170. mnxr166363, EC 6.1.1.3
   tRNA(Thr) + L-threonine + ATP ⇌ diphosphate + AMP + L-Threonyl-tRNA(Thr)  (generic compartment 1)
   Genes: thrS;VC_A0287
   Rhea 24624, 24625; MetaNetX MNXR166363

171. mnxr166479, EC 2.8.1.12
   2 [molybdopterin-synthase sulfur-carrier protein]-C-terminal Gly-NH-CH2-C(O)SH + cyclic pyranopterin phosphate + H2O ⇌ 2 [molybdopterin-synthase sulfur-carrier protein]-C-terminal Gly-Gly + molybdopterin  (generic compartment 1)
   Genes: moaE;VC_1028
   Rhea 26333, 26334; MetaNetX MNXR166479

172. mnxr166509, EC 5.3.1.28
   D-glycero-alpha-D-manno-heptose 7-phosphate + D-glycero-beta-D-manno-heptose 7-phosphate ⇌ 2 D-sedoheptulose 7-phosphate  (generic compartment 1)
   Genes: gmhA;VC_2230
   Rhea 27489, 27490; MetaNetX MNXR166509

173. mnxr167079
   GTP + ATP ⇌ 2 diphosphate + 3',3'-cGAMP  (generic compartment 1)
   Genes: dncV;VC_0179
   Rhea 35647, 35648; MetaNetX MNXR167079

174. mnxr171192
   H(+) + 5'-pApG-3' ⇌ 3',3'-cGAMP + H2O  (generic compartment 1)
   Genes: VC_A0681 or VC_A0210 or VC_A0931
   Rhea 58800, 58801; MetaNetX MNXR171192

175. mnxr167172, EC 2.4.2.1
   2-deoxy-alpha-D-ribose 1-phosphate + a purine nucleobase ⇌ a purine 2'-deoxy-D-ribonucleoside + phosphate  (generic compartment 1)
   Genes: deoD1;VC_2347 or deoD2;VC_A0053
   Rhea 36431, 36432; MetaNetX MNXR167172

176. mnxr167371, EC 2.5.1.129
   dimethylallyl phosphate + FMNH2 ⇌ prenyl-FMNH2 + phosphate  (generic compartment 1)
   Genes: ubiX;VC_2541
   Rhea 37743, 37744; MetaNetX MNXR167371

177. mnxr167543, EC 5.4.99.19
   uridine(516) in 16S rRNA ⇌ pseudouridine(516) in 16S rRNA  (generic compartment 1)
   Genes: rsuA;VC_1635
   Rhea 38867, 38868; MetaNetX MNXR167543

178. mnxr167544, EC 5.4.99.20
   uridine(2457) in 23S rRNA ⇌ pseudouridine(2457) in 23S rRNA  (generic compartment 1)
   Genes: rluE;VC_1140
   Rhea 38871, 38872; MetaNetX MNXR167544

179. mnxr168072
   (3R)-hydroxydecanoyl-[ACP] ⇌ (2E)-decenoyl-[ACP] + H2O  (generic compartment 1)
   Genes: fabA;VC_1483
   Rhea 41860, 41861; MetaNetX MNXR168072

180. mnxr166284, EC 5.3.3.14
   (2E)-decenoyl-[ACP] ⇌ (3Z)-decenoyl-[ACP]  (generic compartment 1)
   Genes: fabA;VC_1483
   Rhea 23568, 23569; MetaNetX MNXR166284

181. mnxr168176, EC 5.4.99.22
   uridine(2605) in 23S rRNA ⇌ pseudouridine(2605) in 23S rRNA  (generic compartment 1)
   Genes: rluB;VC_1179
   Rhea 42520, 42521; MetaNetX MNXR168176

182. mnxr168177, EC 5.4.99.23
   uridine(1911/1915/1917) in 23S rRNA ⇌ pseudouridine(1911/1915/1917) in 23S rRNA  (generic compartment 1)
   Genes: rluD;VC_0709
   Rhea 42524, 42525; MetaNetX MNXR168177

183. mnxr168178, EC 5.4.99.24
   uridine(955/2504/2580) in 23S rRNA ⇌ pseudouridine(955/2504/2580) in 23S rRNA  (generic compartment 1)
   Genes: rluC;VC_2028
   Rhea 42528, 42529; MetaNetX MNXR168178

184. mnxr168179, EC 5.4.99.25
   uridine(55) in tRNA ⇌ pseudouridine(55) in tRNA  (generic compartment 1)
   Genes: truB;VC_0645
   Rhea 42532, 42533; MetaNetX MNXR168179

185. mnxr168180, EC 5.4.99.26
   uridine(65) in tRNA ⇌ pseudouridine(65) in tRNA  (generic compartment 1)
   Genes: truC;VC_0888
   Rhea 42536, 42537; MetaNetX MNXR168180

186. mnxr168181, EC 5.4.99.27
   uridine(13) in tRNA ⇌ pseudouridine(13) in tRNA  (generic compartment 1)
   Genes: truD;VC_0530
   Rhea 42540, 42541; MetaNetX MNXR168181

187. mnxr168182, EC 5.4.99.28
   uridine(32) in tRNA ⇌ pseudouridine(32) in tRNA  (generic compartment 1)
   Genes: rluA;VC_2505
   Rhea 42544, 42545; MetaNetX MNXR168182

188. mnxr168183, EC 5.4.99.29
   uridine(746) in 23S rRNA ⇌ pseudouridine(746) in 23S rRNA  (generic compartment 1)
   Genes: rluA;VC_2505
   Rhea 42548, 42549; MetaNetX MNXR168183

189. mnxr168189, EC 6.1.1.11
   tRNA(Sec) + ATP + L-serine ⇌ L-seryl-tRNA(Sec) + diphosphate + AMP  (generic compartment 1)
   Genes: serS;VC_1110
   Rhea 42580, 42581; MetaNetX MNXR168189

190. mnxr168549, EC 2.7.4.6
   ATP + a 2'-deoxyribonucleoside 5'-diphosphate ⇌ ADP + a 2'-deoxyribonucleoside 5'-triphosphate  (generic compartment 1)
   Genes: ndk;VC_0756
   Rhea 44640, 44641; MetaNetX MNXR168549

191. mnxr166212, EC 2.7.7.31, 2.7.7.49, 2.7.7.7
   DNA(n) + a 2'-deoxyribonucleoside 5'-triphosphate ⇌ DNA(n+1) + diphosphate  (generic compartment 1)
   Genes: dnaE;VC_2245 or dinB;VC_2287
   Rhea 22508, 22509; MetaNetX MNXR166212

192. mnxr168762, EC 5.3.3.8
   a 4-saturated (2E)-enoyl-CoA ⇌ a (3Z)-enoyl-CoA  (generic compartment 1)
   Genes: fadB;VC_2758
   Rhea 45900, 45901; MetaNetX MNXR168762

193. mnxr168789, EC 2.7.11.33
   [pyruvate, water dikinase] + ADP ⇌ [pyruvate, water dikinase]-phosphate + AMP  (generic compartment 1)
   Genes: VC_A0986
   Rhea 46020, 46021; MetaNetX MNXR168789

194. mnxr169242, EC 2.7.4.28
   [pyruvate, water dikinase] + diphosphate ⇌ [pyruvate, water dikinase]-phosphate + phosphate  (generic compartment 1)
   Genes: VC_A0986
   Rhea 48580, 48581; MetaNetX MNXR169242

195. mnxr169169, EC 2.3.1.269
   N-terminal S-1,2-diacyl-sn-glyceryl-L-cysteinyl-[lipoprotein] + a glycerophospholipid ⇌ N-acyl-S-1,2-diacyl-sn-glyceryl-L-cysteinyl-[lipoprotein] + a 2-acyl-sn-glycero-3-phospholipid  (generic compartment 1)
   Genes: lnt;VC_0958
   Rhea 48228, 48229; MetaNetX MNXR169169

196. mnxr169353, EC 6.3.1.20
   L-lysyl-[lipoyl-carrier protein] + ATP + (R)-lipoate ⇌ (R)-N(6)-lipoyl-L-lysyl-[lipoyl-carrier protein] + diphosphate + AMP  (generic compartment 1)
   Genes: lplA;VC_1388
   Rhea 49288, 49289; MetaNetX MNXR169353

197. mnxr170128, EC 3.1.1.96
   glycyl-tRNA(Ala) + H2O ⇌ tRNA(Ala) + glycine  (generic compartment 1)
   Genes: dtd;VC_2741
   Rhea 53744, 53745; MetaNetX MNXR170128

198. mnxr165773, EC 6.1.1.14
   tRNA(Gly) + glycine + ATP ⇌ diphosphate + AMP + Glycyl-tRNA(Gly)  (generic compartment 1)
   Genes: glyQ;VC_0021 or glyS;VC_0020
   Rhea 16013, 16014; MetaNetX MNXR165773

199. mnxr170254, EC 2.7.7.n1
   L-tyrosyl-[protein] + ATP ⇌ O-(5'-adenylyl)-L-tyrosyl-[protein] + diphosphate  (generic compartment 1)
   Genes: selO;VC_1931
   Rhea 54288, 54289; MetaNetX MNXR170254

200. mnxr170255, EC 2.7.7.n1
   L-threonyl-[protein] + ATP ⇌ 3-O-(5'-adenylyl)-L-threonyl-[protein] + diphosphate  (generic compartment 1)
   Genes: selO;VC_1931
   Rhea 54292, 54293; MetaNetX MNXR170255

201. mnxr170284, EC 3.1.1.29
   tRNA + an N-acyl-L-amino acid ⇌ N-acyl-L-alpha-aminoacyl-tRNA + H2O  (generic compartment 1)
   Genes: pth;VC_2184
   Rhea 54448, 54449; MetaNetX MNXR170284

202. mnxr170772, EC 2.5.1.145
   L-cysteinyl-[prolipoprotein] + 1,2-diacyl-sn-glycero-3-phospho-(1'-sn-glycerol) ⇌ S-1,2-diacyl-sn-glyceryl-L-cysteinyl-[prolipoprotein] + sn-glycerol 1-phosphate  (generic compartment 1)
   Genes: lgt;VC_0674
   Rhea 56712, 56713; MetaNetX MNXR170772

203. mnxr171047
   3-O-(5'-adenylyl)-L-seryl-[protein] + diphosphate ⇌ L-seryl-[protein] + ATP  (generic compartment 1)
   Genes: selO;VC_1931
   Rhea 58120, 58121; MetaNetX MNXR171047

204. mnxr171193
   5'-ApG-3' + phosphate ⇌ 5'-pApG-3' + H2O  (generic compartment 1)
   Genes: VC_A0681
   Rhea 58804, 58805; MetaNetX MNXR171193

205. mnxr171283, EC 5.1.1.10
   L-asparagine ⇌ D-asparagine  (generic compartment 1)
   Genes: bsrV;VC_1312
   Rhea 59280, 59281; MetaNetX MNXR171283

206. mnxr171307, EC 5.1.1.10
   L-leucine ⇌ D-leucine  (generic compartment 1)
   Genes: bsrV;VC_1312
   Rhea 59396, 59397; MetaNetX MNXR171307

207. mnxr171308
   D-2-aminohexanoate ⇌ L-2-aminohexanoate  (generic compartment 1)
   Genes: bsrV;VC_1312
   Rhea 59400, 59401; MetaNetX MNXR171308

208. mnxr171309, EC 5.1.1.-
   L-homoserine ⇌ D-homoserine  (generic compartment 1)
   Genes: bsrV;VC_1312
   Rhea 59404, 59405; MetaNetX MNXR171309

209. mnxr171532
   2 (9Z)-octadecenoate + 2 H(+) + sn-glycero-3-phosphoethanolamine ⇌ 1,2-di-(9Z-octadecenoyl)-sn-glycero-3-phosphoethanolamine + 2 H2O  (generic compartment 1)
   Genes: capV;VC_0178
   Rhea 60624, 60625; MetaNetX MNXR171532

210. mnxr171575
   a 5'-end NAD(+)-phospho-ribonucleoside in mRNA + H2O ⇌ a 5'-end phospho-adenosine-phospho-ribonucleoside in mRNA + beta-nicotinamide D-ribonucleotide  (generic compartment 1)
   Genes: nudC;VC_0331
   Rhea 60876, 60877; MetaNetX MNXR171575

211. mnxr171899, EC 3.5.1.135
   cytidine + H(+) + acetate ⇌ N(4)-acetylcytidine + H2O  (generic compartment 1)
   Genes: VC_1576
   Rhea 62932, 62933; KEGG R12635; MetaNetX MNXR171899

212. mnxr171900, EC 3.5.1.135
   H(+) + acetate + 2'-deoxycytidine ⇌ N(4)-acetyl-2'-deoxycytidine + H2O  (generic compartment 1)
   Genes: VC_1576
   Rhea 62936, 62937; MetaNetX MNXR171900

213. mnxr171901, EC 3.5.1.135
   H(+) + acetate + cytosine ⇌ N(4)-acetylcytosine + H2O  (generic compartment 1)
   Genes: VC_1576
   Rhea 62940, 62941; MetaNetX MNXR171901

214. mnxr194631, EC 4.2.99.18
   phospho-5'-(DNA) + (DNA)-3'-(deoxyribonucleoside 5'-phosphate)-(2,3-dehydro-2,3-deoxyribose 5'-phosphate) ⇌ (DNA)-(deoxyribonucleoside 5'-phosphate)-(deoxyribose 5'-phosphate)-(deoxyribonucleoside 5'-phosphate)  (generic compartment 1)
   Genes: mutM;fpg;VC_0221
   Rhea 66592, 66593; MetaNetX MNXR194631

215. reac80699395
   [protein]-peptidylproline (omega=0) ⇌ [protein]-peptidylproline (omega=180)  (generic compartment 1)
   Genes: slyD;VC_2604 or surA;VC_0445 or tig;VC_1923

216. mnxr165482, EC 6.1.1.4
   tRNA(Leu) + L-leucine + ATP ⇌ diphosphate + AMP + L-Leucyl-tRNA(Leu)  (generic compartment 1)
   Genes: leuS;VC_0956
   Rhea 11688, 11689; MetaNetX MNXR165482

217. mnxr165527, EC 2.3.2.6
   N-terminal L-lysyl-[protein] + L-Leucyl-tRNA(Leu) ⇌ N-terminal L-leucyl-L-lysyl-[protein] + tRNA(Leu)  (generic compartment 1)
   Genes: aat;VC_1735
   Rhea 12340, 12341; MetaNetX MNXR165527

218. mnxr169497, EC 2.3.2.29
   N-terminal L-leucyl-L-glutamyl-[protein] + tRNA(Leu) ⇌ N-terminal L-glutamyl-[protein] + L-Leucyl-tRNA(Leu)  (generic compartment 1)
   Genes: bpt;VC_1736
   Rhea 50412, 50413; MetaNetX MNXR169497

219. mnxr169498, EC 2.3.2.6
   N-terminal L-leucyl-L-arginyl-[protein] + tRNA(Leu) ⇌ N-terminal L-arginyl-[protein] + L-Leucyl-tRNA(Leu)  (generic compartment 1)
   Genes: aat;VC_1735
   Rhea 50416, 50417; MetaNetX MNXR169498

220. mnxr169499, EC 2.3.2.29
   N-terminal L-aspartyl-[protein] + L-Leucyl-tRNA(Leu) ⇌ N-terminal L-leucyl-L-aspartyl-[protein] + tRNA(Leu)  (generic compartment 1)
   Genes: bpt;VC_1736
   Rhea 50420, 50421; MetaNetX MNXR169499

221. mnxr166021, EC 6.1.1.20
   tRNA(Phe) + ATP + L-phenylalanine ⇌ diphosphate + AMP + L-Phenylalanyl-tRNA(Phe)  (generic compartment 1)
   Genes: pheS;VC_1219 or pheT;VC_1220
   Rhea 19413, 19414; MetaNetX MNXR166021

222. mnxr168370, EC 2.3.2.6
   an N-terminal L-alpha-aminoacyl-[protein] + L-Phenylalanyl-tRNA(Phe) ⇌ an N-terminal L-phenylalanyl-L-alpha-aminoacyl-[protein] + tRNA(Phe)  (generic compartment 1)
   Genes: aat;VC_1735
   Rhea 43632, 43633; MetaNetX MNXR168370